L-arginine degradation VI (arginase 2 pathway) in an organism or community that the file does not name
Subsystem of CFT073 (PaulineGHG/aucomana), a genome-scale metabolic model of an organism or community that the file does not name. It holds 3 reactions and 2 genes.

- L-ornithine + 2-oxoglutarate <-> L-glutamate + L-glutamate-5-semialdehyde in the cytosol. Ornithine--oxo-glutarate aminotransferase, encoded by c3828.
- H+ + H2O + (S)-1-pyrroline-5-carboxylate <-> L-glutamate-5-semialdehyde in the cytosol. L-glutamate 5-semialdehyde dehydratase (spontaneous), no gene assigned.
- (S)-1-pyrroline-5-carboxylate + 2 H+ + NAD(P)H -> L-proline + NAD(P)+ in the cytosol. Pyrroline-5-carboxylate reductase, encoded by c0493.